Mergem of Model Exported from COBRA Toolbox translated to bigg (mergem v1.1.0) (felipeg210303/GEMcompare): Cell Wall/Membrane/Envelope Metabolism
Organism: an organism or community that the file does not name
5 reactions.
The model file names no subsystems; reactions are grouped by the subsystem or pathway that their identifiers have in BiGG, VMH, KEGG or MetaCyc, so a group may be only a fragment of its pathway.

reaction | equation | compartment | EC | gene rule | PMID
Ribitol-5-phosphate cytidylyltransferase | CTP + H+ + D-ribitol 5-phosphate -> CDP-ribitol + Diphosphate | cytoplasm | - | - | -
Phosphatidylglycerol lysyltransferase | L-Lysine + L-1-phosphatidyl-sn-glycerol (MRSA) -> 2-O-D-alanyl-1-O-phosphatidylglycerolysine | cytoplasm | - | - | -
Cardiolipin Synthase (Saureus) | L-1-phosphatidyl-sn-glycerol (MRSA) <-> Cardiolipin (MRSA); bisphosphatidylglycerol + Glycerol | cytoplasm | - | - | -
UDP-N-acetylglucosamine diphosphorylase | N-Acetyl-D-glucosamine 1-phosphate + H+ + UTP <-> Diphosphate + UDP-N-acetyl-D-glucosamine | cytoplasm | - | - | -
Poly(ribitol phosphate) teichoic acid alpha-O-GlcNAc transferase | (Rbo-P)40-[2-(alphaGlcNac)-Rbo-P]-Gro-P-Gro-P-ManNAc-GlcNAc-PP-undecaprenol + 20 UDP-N-acetyl-D-glucosamine -> [2-(betaGlcNac)-Rbo-P]n-[2-(alphaGlcNac)-Rbo-P]-Gro-P-Gro-P-ManNAc-GlcNAc-PP-undecaprenol + H+ + 20 UDP | cytoplasm | - | - | -